Pathway: Metabolic pathways - Leptothermofonsia sichuanensis (part 3 of 7)
KEGG pathway lsk01100
Organism: Leptothermofonsia sichuanensis (Prokaryotes > Bacteria > Cyanobacteriota > Leptothermofonsia)
Genes are placed on KEGG's reference pathway by orthology. The organism may not use every step.

[Lipoic acid biosynthesis, plants and bacteria, octanoyl-ACP => dihydrolipoyl-E2/H (module M00881, complete in this genome)]
Step 3: From the substrate of step 1: Octanoyl-[acp] <=> [Glycine cleavage system H]-N6-octanoyl-L-lysine. Octanoyl-[acp] + Glycine cleavage system H <=> [Glycine cleavage system H]-N6-octanoyl-L-lysine + Acyl-carrier protein (R12428, EC 2.3.1.181). Catalysed by lipoyl(octanoyl) transferase: lipB.
Step 4: [Glycine cleavage system H]-N6-octanoyl-L-lysine <=> Dihydrolipoylprotein. [Glycine cleavage system H]-N6-octanoyl-L-lysine + [Fe-S] cluster scaffold protein carrying a [4Fe-4S]2+ cluster + 2 S-Adenosyl-L-methionine + 2 Reduced [2Fe-2S] ferredoxin + 8 H+ <=> Dihydrolipoylprotein + [Fe-S] cluster scaffold protein + 2 Hydrogen sulfide + 4 Fe2+ + 2 L-Methionine + 2 5'-Deoxyadenosine + 2 Oxidized [2Fe-2S] ferredoxin (R12424, EC 2.8.1.8). Catalysed by lipoyl synthase: lipA.

[Zeaxanthin biosynthesis, lycopene => beta-carotene => zeaxanthin (module M01045, complete in this genome)]
Step 1: Lycopene <=> gamma-Carotene (R05341, EC 5.5.1.19). Catalysed by lycopene cyclase CruA: J5X98_13820; lycopene cyclase CruP: J5X98_11670.
Step 2: gamma-Carotene <=> beta-Carotene (R03824, EC 5.5.1.19). Catalysed by lycopene cyclase CruA: J5X98_13820; lycopene cyclase CruP: J5X98_11670.
Step 3: beta-Carotene => beta-Cryptoxanthin. beta-Carotene + 2 Reduced ferredoxin + H+ + Oxygen <=> beta-Cryptoxanthin + 2 Oxidized ferredoxin + H2O (R07558, EC 1.14.13.-). Catalysed by beta-carotene hydroxylase: J5X98_13890.
Step 4: beta-Cryptoxanthin => Zeaxanthin. beta-Cryptoxanthin + 2 Reduced ferredoxin + H+ + Oxygen <=> Zeaxanthin + 2 Oxidized ferredoxin + H2O (R07559, EC 1.14.13.-). Catalysed by beta-carotene hydroxylase: J5X98_13890.

[C10-C20 isoprenoid biosynthesis, bacteria (module M00364, complete in this genome)]
Step 1: Dimethylallyl diphosphate + Isopentenyl diphosphate <=> Geranyl diphosphate. Dimethylallyl diphosphate + Isopentenyl diphosphate <=> Diphosphate + Geranyl diphosphate (R01658, EC 2.5.1.1). Catalysed by geranylgeranyl diphosphate synthase, type II: J5X98_12705.
Step 2: Geranyl diphosphate + Isopentenyl diphosphate <=> trans,trans-Farnesyl diphosphate. Geranyl diphosphate + Isopentenyl diphosphate <=> Diphosphate + trans,trans-Farnesyl diphosphate (R02003, EC 2.5.1.10). Catalysed by geranylgeranyl diphosphate synthase, type II: J5X98_12705.
Step 3: trans,trans-Farnesyl diphosphate + Isopentenyl diphosphate <=> Geranylgeranyl diphosphate. trans,trans-Farnesyl diphosphate + Isopentenyl diphosphate <=> Diphosphate + Geranylgeranyl diphosphate (R02061, EC 2.5.1.29). Catalysed by geranylgeranyl diphosphate synthase, type II: J5X98_12705.

[Proline biosynthesis, glutamate => proline (module M00015, complete in this genome)]
Step 1: L-Glutamate <=> L-Glutamyl 5-phosphate. ATP + L-Glutamate <=> ADP + L-Glutamyl 5-phosphate (R00239, EC 2.7.2.11). Catalysed by glutamate 5-kinase: proB (J5X98_03465).
Step 2: L-Glutamyl 5-phosphate <=> L-Glutamate 5-semialdehyde. L-Glutamate 5-semialdehyde + Orthophosphate + NADP+ <=> L-Glutamyl 5-phosphate + NADPH + H+ (R03313, EC 1.2.1.41). Catalysed by glutamate-5-semialdehyde dehydrogenase: J5X98_07165, J5X98_20850.
Step 3: L-Glutamate 5-semialdehyde <=> (S)-1-Pyrroline-5-carboxylate. L-Glutamate 5-semialdehyde <=> (S)-1-Pyrroline-5-carboxylate + H2O (R03314). Non-enzymatic.
Step 4: (S)-1-Pyrroline-5-carboxylate <=> L-Proline. L-Proline + NADP+ <=> (S)-1-Pyrroline-5-carboxylate + NADPH + H+ (R01251, EC 1.5.1.2). Catalysed by pyrroline-5-carboxylate reductase: proC (J5X98_06450).

[Acylglycerol degradation (module M00098, complete in this genome)]
Step 1: Triacylglycerol <=> 1,2-Diacyl-sn-glycerol. Triacylglycerol + H2O <=> 1,2-Diacyl-sn-glycerol + Fatty acid (R02250, EC 3.1.1.3). Catalysed by triacylglycerol lipase: J5X98_02250.
Step 2: 1,2-Diacyl-sn-glycerol <=> 1-Acylglycerol. 1,2-Diacyl-sn-glycerol + H2O <=> 1-Acylglycerol + Fatty acid (R02687, EC 3.1.1.3). Catalysed by triacylglycerol lipase: J5X98_02250.
Step 3: 1-Acylglycerol <=> Glycerol. 1-Acylglycerol + H2O <=> Glycerol + Fatty acid (R01351, EC 3.1.1.23). Catalysed by acylglycerol lipase: J5X98_26065.

[GDP-Man biosynthesis, Fru-6P => GDP-Man (module M01000, complete in this genome)]
Step 1: D-Fructose 6-phosphate <=> D-Mannose 6-phosphate. D-Mannose 6-phosphate <=> D-Fructose 6-phosphate (R00772, EC 5.3.1.8). Catalysed by mannose-6-phosphate isomerase: J5X98_12560, J5X98_15675.
Step 2: D-Mannose 6-phosphate <=> D-Mannose 1-phosphate (R01818, EC 5.4.2.8). Catalysed by mannose-1-phosphate guanylyltransferase / phosphomannomutase: J5X98_13035.
Step 3: D-Mannose 1-phosphate <=> GDP-mannose. GTP + D-Mannose 1-phosphate <=> Diphosphate + GDP-mannose (R00885, EC 2.7.7.13). Catalysed by mannose-1-phosphate guanylyltransferase: J5X98_24130; mannose-1-phosphate guanylyltransferase: J5X98_10010; mannose-1-phosphate guanylyltransferase / phosphomannomutase: J5X98_13035.

[Cysteine biosynthesis, serine => cysteine (module M00021, complete in this genome)]
Step 1: L-Serine <=> O-Acetyl-L-serine. L-Serine + Acetyl-CoA <=> O-Acetyl-L-serine + CoA (R00586, EC 2.3.1.30). Catalysed by serine O-acetyltransferase: cysE (J5X98_14345), cysE (J5X98_23110).
Step 2: O-Acetyl-L-serine + Hydrogen sulfide <=> L-Cysteine. O-Acetyl-L-serine + Hydrogen sulfide <=> L-Cysteine + Acetate (R00897, EC 2.5.1.47). Catalysed by cysteine synthase: J5X98_03145, cysK (J5X98_22060), cysK (J5X98_23245).

[Assimilatory nitrate reduction, nitrate => ammonia (module M00531, complete in this genome)]
Step 1: Nitrate <=> Nitrite. Nitrite + H2O + 2 Oxidized ferredoxin <=> Nitrate + 2 Reduced ferredoxin (R00791, EC 1.7.7.2). Catalysed by ferredoxin-nitrate reductase: J5X98_14385.
Step 2: Nitrite <=> Ammonia. Ammonia + 2 H2O + 6 Oxidized ferredoxin <=> Nitrite + 6 Reduced ferredoxin + 6 H+ (R00790, EC 1.7.7.1). Catalysed by ferredoxin-nitrite reductase: J5X98_14415.

[UDP-Gal biosynthesis, Gal => UDP-Gal (module M00554, complete in this genome)]
Step 1: alpha-D-Galactose <=> alpha-D-Galactose 1-phosphate. ATP + alpha-D-Galactose <=> ADP + alpha-D-Galactose 1-phosphate (R01092, EC 2.7.1.6). Catalysed by galactokinase: galK (J5X98_09995).
Step 2: alpha-D-Galactose 1-phosphate <=> UDP-alpha-D-galactose. UDP-glucose + alpha-D-Galactose 1-phosphate <=> D-Glucose 1-phosphate + UDP-alpha-D-galactose (R00955, EC 2.7.7.12). Catalysed by UDPglucose--hexose-1-phosphate uridylyltransferase: galT (J5X98_21605).

[CAM (Crassulacean acid metabolism), dark (module M00168, complete in this genome)]
Step 1: Phosphoenolpyruvate + CO2 <=> Oxaloacetate. Orthophosphate + Oxaloacetate <=> H2O + Phosphoenolpyruvate + CO2 (R00345, EC 4.1.1.31). Catalysed by phosphoenolpyruvate carboxylase: ppc (J5X98_09500).
Step 2: Oxaloacetate <=> (S)-Malate. (S)-Malate + NAD+ <=> Oxaloacetate + NADH + H+ (R00342, EC 1.1.1.37). Catalysed by malate dehydrogenase: mdh (J5X98_10175).

[Proline degradation, proline => glutamate (module M00970, complete in this genome)]
Step 1: L-Proline <=> (S)-1-Pyrroline-5-carboxylate. L-Proline + Quinone <=> (S)-1-Pyrroline-5-carboxylate + Hydroquinone (R01253, EC 1.5.5.2). Catalysed by RHH-type transcriptional regulator, proline utilization regulon repressor / proline dehydrogenase / delta 1-pyrroline-5-carboxylate dehydrogenase: pruA (J5X98_18415).
Step 2: (S)-1-Pyrroline-5-carboxylate <=> L-Glutamate 5-semialdehyde. L-Glutamate 5-semialdehyde <=> (S)-1-Pyrroline-5-carboxylate + H2O (R03314). Non-enzymatic.
Step 3: L-Glutamate 5-semialdehyde <=> L-Glutamate. L-Glutamate 5-semialdehyde + NADP+ + H2O <=> L-Glutamate + NADPH + H+ (R13148, EC 1.2.1.88). Catalysed by RHH-type transcriptional regulator, proline utilization regulon repressor / proline dehydrogenase / delta 1-pyrroline-5-carboxylate dehydrogenase: pruA.

[GDP-L-Fuc biosynthesis, GDP-Man => GDP-L-Fuc (module M01016, complete in this genome)]
Step 1: GDP-mannose <=> GDP-4-dehydro-6-deoxy-D-mannose. GDP-mannose <=> GDP-4-dehydro-6-deoxy-D-mannose + H2O (R00888, EC 4.2.1.47). Catalysed by GDPmannose 4,6-dehydratase: gmd (J5X98_05970), gmd (J5X98_06630).
Step 2: GDP-4-dehydro-6-deoxy-D-mannose <=> GDP-L-fucose. GDP-L-fucose + NADP+ <=> GDP-4-dehydro-6-deoxy-D-mannose + NADPH + H+ (R05692, EC 1.1.1.271). Catalysed by GDP-L-fucose synthase: J5X98_17220.

[UDP-GlcA/GalA biosynthesis, UDP-Glc => UDP-GlcA => UDP-GalA (module M00999, complete in this genome)]
Step 1: UDP-glucose <=> UDP-glucuronate. UDP-glucose + H2O + 2 NAD+ <=> UDP-glucuronate + 2 NADH + 2 H+ (R00286, EC 1.1.1.22). Catalysed by UDPglucose 6-dehydrogenase: J5X98_20540, J5X98_20815.
Step 2: UDP-glucuronate <=> UDP-D-galacturonate (R01385, EC 5.1.3.6). Catalysed by UDP-glucuronate 4-epimerase: J5X98_20505, J5X98_24640.

[beta-Oxidation (module M00087, partly present)]
Step 1: Palmitoyl-CoA <=> trans-Hexadec-2-enoyl-CoA. Palmitoyl-CoA + FAD <=> trans-Hexadec-2-enoyl-CoA + FADH2 (R01279, EC 1.3.99.-). Catalysed by acyl-CoA dehydrogenase: J5X98_12460.
Step 2: trans-Hexadec-2-enoyl-CoA <=> (S)-3-Hydroxyhexadecanoyl-CoA. Reaction R04738. No gene is listed for this step.
Step 3: (S)-3-Hydroxyhexadecanoyl-CoA <=> 3-Oxopalmitoyl-CoA. (S)-3-Hydroxyhexadecanoyl-CoA + NAD+ <=> 3-Oxopalmitoyl-CoA + NADH + H+ (R04737, EC 1.1.1.35). Catalysed by 3-hydroxyacyl-CoA dehydrogenase: J5X98_12470.
Step 4: 3-Oxopalmitoyl-CoA <=> Tetradecanoyl-CoA + Acetyl-CoA. Tetradecanoyl-CoA + Acetyl-CoA <=> CoA + 3-Oxopalmitoyl-CoA (R03991, EC 2.3.1.16). Catalysed by acetyl-CoA acyltransferase: J5X98_12465.
Step 5: Tetradecanoyl-CoA <=> trans-Tetradec-2-enoyl-CoA. Tetradecanoyl-CoA + FAD <=> trans-Tetradec-2-enoyl-CoA + FADH2 (R03990, EC 1.3.99.-). Catalysed by acyl-CoA dehydrogenase: J5X98_12460.
Step 6: trans-Tetradec-2-enoyl-CoA <=> (S)-3-Hydroxytetradecanoyl-CoA. Reaction R04740. No gene is listed for this step.
Step 7: (S)-3-Hydroxytetradecanoyl-CoA <=> 3-Oxotetradecanoyl-CoA. (S)-3-Hydroxytetradecanoyl-CoA + NAD+ <=> 3-Oxotetradecanoyl-CoA + NADH (R04739, EC 1.1.1.35). Catalysed by 3-hydroxyacyl-CoA dehydrogenase: J5X98_12470.
Step 8: 3-Oxotetradecanoyl-CoA <=> Lauroyl-CoA + Acetyl-CoA. Lauroyl-CoA + Acetyl-CoA <=> CoA + 3-Oxotetradecanoyl-CoA (R03858, EC 2.3.1.16). Catalysed by acetyl-CoA acyltransferase: J5X98_12465.
Step 9: Lauroyl-CoA <=> 2-trans-Dodecenoyl-CoA. Lauroyl-CoA + FAD <=> 2-trans-Dodecenoyl-CoA + FADH2 (R03857, EC 1.3.99.-). Catalysed by acyl-CoA dehydrogenase: J5X98_12460.
Step 10: 2-trans-Dodecenoyl-CoA <=> (S)-3-Hydroxydodecanoyl-CoA. Reaction R04170. No gene is listed for this step.
Step 11: (S)-3-Hydroxydodecanoyl-CoA <=> 3-Oxododecanoyl-CoA. (S)-3-Hydroxydodecanoyl-CoA + NAD+ <=> 3-Oxododecanoyl-CoA + NADH + H+ (R04741, EC 1.1.1.35). Catalysed by 3-hydroxyacyl-CoA dehydrogenase: J5X98_12470.
Step 12: 3-Oxododecanoyl-CoA <=> Decanoyl-CoA + Acetyl-CoA. Decanoyl-CoA + Acetyl-CoA <=> CoA + 3-Oxododecanoyl-CoA (R04742, EC 2.3.1.16). Catalysed by acetyl-CoA acyltransferase: J5X98_12465.
Step 13: Decanoyl-CoA <=> trans-Dec-2-enoyl-CoA. Decanoyl-CoA + FAD <=> trans-Dec-2-enoyl-CoA + FADH2 (R04754, EC 1.3.99.-). Catalysed by acyl-CoA dehydrogenase: J5X98_12460.
Step 14: trans-Dec-2-enoyl-CoA <=> (S)-Hydroxydecanoyl-CoA. Reaction R04744. No gene is listed for this step.
Step 15: (S)-Hydroxydecanoyl-CoA <=> 3-Oxodecanoyl-CoA. (S)-Hydroxydecanoyl-CoA + NAD+ <=> 3-Oxodecanoyl-CoA + NADH + H+ (R04743, EC 1.1.1.35). Catalysed by 3-hydroxyacyl-CoA dehydrogenase: J5X98_12470.
Step 16: 3-Oxodecanoyl-CoA <=> Octanoyl-CoA + Acetyl-CoA. Octanoyl-CoA + Acetyl-CoA <=> CoA + 3-Oxodecanoyl-CoA (R03778, EC 2.3.1.16). Catalysed by acetyl-CoA acyltransferase: J5X98_12465.
Step 17: Octanoyl-CoA <=> trans-Oct-2-enoyl-CoA. Octanoyl-CoA + FAD <=> trans-Oct-2-enoyl-CoA + FADH2 (R03777, EC 1.3.99.-). Catalysed by acyl-CoA dehydrogenase: J5X98_12460.
Step 18: trans-Oct-2-enoyl-CoA <=> (S)-3-Hydroxyoctanoyl-CoA. Reaction R04746. No gene is listed for this step.
Step 19: (S)-3-Hydroxyoctanoyl-CoA <=> 3-Oxooctanoyl-CoA. (S)-3-Hydroxyoctanoyl-CoA + NAD+ <=> 3-Oxooctanoyl-CoA + NADH + H+ (R04745, EC 1.1.1.35). Catalysed by 3-hydroxyacyl-CoA dehydrogenase: J5X98_12470.
Step 20: 3-Oxooctanoyl-CoA <=> Hexanoyl-CoA + Acetyl-CoA. Hexanoyl-CoA + Acetyl-CoA <=> CoA + 3-Oxooctanoyl-CoA (R04747, EC 2.3.1.16). Catalysed by acetyl-CoA acyltransferase: J5X98_12465.
Step 21: Hexanoyl-CoA <=> trans-Hex-2-enoyl-CoA. Hexanoyl-CoA + FAD <=> trans-Hex-2-enoyl-CoA + FADH2 (R04751, EC 1.3.99.-). Catalysed by acyl-CoA dehydrogenase: J5X98_12460.
Step 22: trans-Hex-2-enoyl-CoA <=> (S)-Hydroxyhexanoyl-CoA. Reaction R04749. No gene is listed for this step.
Step 23: (S)-Hydroxyhexanoyl-CoA <=> 3-Oxohexanoyl-CoA. (S)-Hydroxyhexanoyl-CoA + NAD+ <=> 3-Oxohexanoyl-CoA + NADH + H+ (R04748, EC 1.1.1.35). Catalysed by 3-hydroxyacyl-CoA dehydrogenase: J5X98_12470.
Step 24: 3-Oxohexanoyl-CoA <=> Butanoyl-CoA + Acetyl-CoA. Acetyl-CoA + Butanoyl-CoA <=> CoA + 3-Oxohexanoyl-CoA (R01177, EC 2.3.1.16). Catalysed by acetyl-CoA acyltransferase: J5X98_12465.
Step 25: Butanoyl-CoA <=> Crotonoyl-CoA. Butanoyl-CoA + FAD <=> FADH2 + Crotonoyl-CoA (R01175, EC 1.3.99.-). Catalysed by acyl-CoA dehydrogenase: J5X98_12460.
Step 26: Crotonoyl-CoA <=> (S)-3-Hydroxybutanoyl-CoA. Reaction R03026. No gene is listed for this step.
Step 27: (S)-3-Hydroxybutanoyl-CoA <=> Acetoacetyl-CoA. (S)-3-Hydroxybutanoyl-CoA + NAD+ <=> Acetoacetyl-CoA + NADH + H+ (R01975, EC 1.1.1.35). Catalysed by 3-hydroxyacyl-CoA dehydrogenase: J5X98_12470.
Step 28: Acetoacetyl-CoA <=> Acetyl-CoA. 2 Acetyl-CoA <=> CoA + Acetoacetyl-CoA (R00238, EC 2.3.1.16). Catalysed by acetyl-CoA acyltransferase: J5X98_12465.

[Citrate cycle (TCA cycle, Krebs cycle) (module M00009, partly present)]
Step 1: Acetyl-CoA + Oxaloacetate <=> Citrate. Reaction R00351 (J5X98_13465), as in step 1 of module M00010.
Step 2: Citrate <=> Isocitrate. Reaction R01325 (J5X98_27405, acnB), as in step 2 of module M00010. Then: Reaction R01900 (J5X98_27405, acnB), as in step 2 of module M00010. Alternatively: Reaction R01324 (J5X98_27405, acnB), as in step 2 of module M00010.
Step 3: Isocitrate <=> 2-Oxoglutarate. Reaction R01899 (J5X98_23485), as in step 3 of module M00010. Then: Reaction R00268 (J5X98_23485), as in step 3 of module M00010. Alternatively: Reaction R00267 (J5X98_23485), as in step 3 of module M00010.
Step 4: 2-Oxoglutarate + Enzyme N6-(lipoyl)lysine => [Dihydrolipoyllysine-residue succinyltransferase] S-succinyldihydrolipoyllysine. Reaction R00621 then R03316 or R01700. No gene is listed for this step.
Step 5: [Dihydrolipoyllysine-residue succinyltransferase] S-succinyldihydrolipoyllysine => Succinyl-CoA + Enzyme N6-(dihydrolipoyl)lysine. Reaction R02570. No gene is listed for this step.
Step 6: Enzyme N6-(dihydrolipoyl)lysine <=> Enzyme N6-(lipoyl)lysine. Reaction R07618 (lpdA), as in step 4 of module M00307.
Step 7: Succinyl-CoA <=> Succinate. ATP + Succinate + CoA <=> ADP + Orthophosphate + Succinyl-CoA (R00405, EC 6.2.1.5). Catalysed by succinyl-CoA synthetase alpha subunit: J5X98_04805; succinyl-CoA synthetase beta subunit: J5X98_04810.
Step 8: Succinate <=> Fumarate. Quinone + Succinate <=> Hydroquinone + Fumarate (R02164, EC 1.3.5.1). Catalysed by succinate dehydrogenase flavoprotein subunit: J5X98_18755; succinate dehydrogenase iron-sulfur subunit: J5X98_03020; succinate dehydrogenase cytochrome b subunit: J5X98_05250.
Step 9: Fumarate <=> (S)-Malate. (S)-Malate <=> Fumarate + H2O (R01082, EC 4.2.1.2). Catalysed by fumarate hydratase, class II: fumC (J5X98_24105).
Step 10: (S)-Malate <=> Oxaloacetate. Reaction R00342 (mdh), as in step 2 of module M00168.

[Cobalamin biosynthesis, anaerobic, uroporphyrinogen III => sirohydrochlorin => cobyrinate a,c-diamide (module M00924, partly present)]
Step 1: Uroporphyrinogen III <=> Precorrin 2. 2 S-Adenosyl-L-methionine + Uroporphyrinogen III <=> 2 S-Adenosyl-L-homocysteine + Precorrin 2 (R03194, EC 2.1.1.107). Catalysed by uroporphyrin-III C-methyltransferase: cobA (J5X98_16680); uroporphyrinogen III methyltransferase / synthase: J5X98_25580.
Step 2: Precorrin 2 <=> Sirohydrochlorin. Reaction R03947. No gene is listed for this step.
Step 3: Sirohydrochlorin <=> Cobalt-sirohydrochlorin. Sirohydrochlorin + Cobalt ion <=> Cobalt-sirohydrochlorin + 2 H+ (R05807, EC 4.99.1.3). Catalysed by sirohydrochlorin cobaltochelatase: J5X98_03645.
Step 4: Cobalt-sirohydrochlorin <=> Cobalt-factor III. Cobalt-sirohydrochlorin + S-Adenosyl-L-methionine <=> Cobalt-factor III + S-Adenosyl-L-homocysteine (R05808, EC 2.1.1.151). Catalysed by precorrin-2/cobalt-factor-2 C20-methyltransferase: J5X98_25095.
Step 5: Cobalt-factor III <=> Cobalt-precorrin 4. S-Adenosyl-L-methionine + Cobalt-factor III + Reduced acceptor <=> S-Adenosyl-L-homocysteine + Cobalt-precorrin 4 + Acceptor (R11580, EC 2.1.1.272). Catalysed by cobalt-precorrin 5A hydrolase / cobalt-factor III methyltransferase / precorrin-3B C17-methyltransferase: cobJ (J5X98_04050).
Step 6: Cobalt-precorrin 4 <=> Cobalt-precorrin 5A. Cobalt-precorrin 4 + S-Adenosyl-L-methionine <=> Cobalt-precorrin 5A + S-Adenosyl-L-homocysteine (R05810, EC 2.1.1.271). Catalysed by precorrin-4/cobalt-precorrin-4 C11-methyltransferase: cobM (J5X98_09060).
Step 7: Cobalt-precorrin 5A <=> Cobalt-precorrin 5B. Cobalt-precorrin 5A + H2O <=> Cobalt-precorrin 5B + Acetaldehyde (R07772, EC 3.7.1.12). Catalysed by cobalt-precorrin 5A hydrolase / cobalt-factor III methyltransferase / precorrin-3B C17-methyltransferase: cobJ.
Step 8: Cobalt-precorrin 5B <=> Cobalt-precorrin 6. Cobalt-precorrin 5B + S-Adenosyl-L-methionine <=> Cobalt-precorrin 6 + S-Adenosyl-L-homocysteine (R07773, EC 2.1.1.195). Catalysed by cobalt-precorrin-5B (C1)-methyltransferase: J5X98_25120.
Step 9: Cobalt-precorrin 6 <=> Cobalt-dihydro-precorrin 6. Cobalt-precorrin 6 + NADH + H+ <=> Cobalt-dihydro-precorrin 6 + NAD+ (R05812, EC 1.3.1.106). Catalysed by precorrin-6A/cobalt-precorrin-6A reductase: J5X98_25115.
Step 10: Cobalt-dihydro-precorrin 6 <=> Cobalt-precorrin 7. Cobalt-dihydro-precorrin 6 + S-Adenosyl-L-methionine <=> Cobalt-precorrin 7 + S-Adenosyl-L-homocysteine + CO2 (R07774, EC 2.1.1.196). Catalysed by precorrin-6B C5,15-methyltransferase / cobalt-precorrin-6B C5,C15-methyltransferase: cbiE (J5X98_25110); cobalt-precorrin-6B (C15)-methyltransferase: cbiT (J5X98_03570).
Step 11: Cobalt-precorrin 7 <=> Cobalt-precorrin 8. Cobalt-precorrin 7 + S-Adenosyl-L-methionine <=> Cobalt-precorrin 8 + S-Adenosyl-L-homocysteine (R07775, EC 2.1.1.289). Catalysed by precorrin-6B C5,15-methyltransferase / cobalt-precorrin-6B C5,C15-methyltransferase: cbiE.
Step 12: Cobalt-precorrin 8 <=> Cobyrinate (R05814, EC 5.4.99.60). Catalysed by precorrin-8X/cobalt-precorrin-8 methylmutase: J5X98_25075, J5X98_25100.
Step 13: Cobyrinate <=> Cob(II)yrinate a,c diamide. Cobyrinate + 2 L-Glutamine + 2 ATP + 2 H2O <=> Cob(II)yrinate a,c diamide + 2 L-Glutamate + 2 ADP + 2 Orthophosphate (R05815, EC 6.3.5.11). Catalysed by cobyrinic acid a,c-diamide synthase: J5X98_16555.

[Photorespiration (module M00532, partly present)]
Step 1: D-Ribulose 1,5-bisphosphate <=> 2-Phosphoglycolate + 3-Phospho-D-glycerate. D-Ribulose 1,5-bisphosphate + Oxygen <=> 3-Phospho-D-glycerate + 2-Phosphoglycolate (R03140, EC 4.1.1.39). Catalysed by ribulose-bisphosphate carboxylase large chain: J5X98_19060; ribulose-bisphosphate carboxylase small chain: J5X98_19070.
Step 2: 2-Phosphoglycolate <=> Glycolate. 2-Phosphoglycolate + H2O <=> Glycolate + Orthophosphate (R01334, EC 3.1.3.18). Catalysed by phosphoglycolate phosphatase: J5X98_17295, J5X98_25525.
Step 3: Glycolate + Oxygen <=> Glyoxylate + Hydrogen peroxide (R00475, EC 1.1.3.15). Catalysed by glycolate dehydrogenase FAD-linked subunit: glcD (J5X98_00825); glycolate dehydrogenase FAD-binding subunit: J5X98_15335; glycolate dehydrogenase iron-sulfur subunit: J5X98_15330.
Step 4: Hydrogen peroxide => Oxygen. Reaction R00009. No gene is listed for this step.
Step 5: From the product of step 3: Glyoxylate + L-Glutamate <=> 2-Oxoglutarate + Glycine. Glycine + 2-Oxoglutarate <=> Glyoxylate + L-Glutamate (R00372, EC 2.6.1.44). Catalysed by alanine-glyoxylate transaminase / serine-glyoxylate transaminase / serine-pyruvate transaminase: J5X98_15350.
* Alternative to step 5: Glyoxylate <=> Glycine. L-Alanine + Glyoxylate <=> Pyruvate + Glycine (R00369, EC 2.6.1.44). Catalysed by alanine-glyoxylate transaminase / serine-glyoxylate transaminase / serine-pyruvate transaminase: J5X98_15350.
Step 6: Glycine <=> L-Serine. 5,10-Methylenetetrahydrofolate + Glycine + H2O <=> Tetrahydrofolate + L-Serine (R00945, EC 2.1.2.1). Catalysed by glycine hydroxymethyltransferase: J5X98_23720.
Step 7: L-Serine + Glyoxylate <=> Hydroxypyruvate + Glycine (R00588, EC 2.6.1.45). Catalysed by alanine-glyoxylate transaminase / serine-glyoxylate transaminase / serine-pyruvate transaminase: J5X98_15350.
Step 8: Hydroxypyruvate <=> D-Glycerate. D-Glycerate + NAD+ <=> Hydroxypyruvate + NADH + H+ (R01388, EC 1.1.1.26). Catalysed by glyoxylate reductase: J5X98_15360.
Step 9: D-Glycerate <=> 3-Phospho-D-glycerate. ATP + D-Glycerate <=> ADP + 3-Phospho-D-glycerate (R01514, EC 2.7.1.31). Catalysed by D-glycerate 3-kinase: J5X98_01055.
Step 10: From the product of step 7: Glycine <=> Ammonia. Reaction R01221 (gcvP, lpdA, gcvT, gcvH), as in step 4 of module M00621.

[Valine/isoleucine biosynthesis, pyruvate => valine / 2-oxobutanoate => isoleucine (module M00019, partly present)]
Step 1: Pyruvate <=> (S)-2-Acetolactate. (S)-2-Acetolactate + CO2 <=> 2 Pyruvate (R00226, EC 2.2.1.6). Catalysed by acetolactate synthase I/II/III large subunit: J5X98_03275, ilvB; acetolactate synthase I/III small subunit: ilvN.
Step 2: (S)-2-Acetolactate <=> 3-Hydroxy-3-methyl-2-oxobutanoic acid (R05071, EC 1.1.1.86). Catalysed by ketol-acid reductoisomerase: ilvC (J5X98_17235).
Step 3: 3-Hydroxy-3-methyl-2-oxobutanoic acid => (R)-2,3-Dihydroxy-3-methylbutanoate. (R)-2,3-Dihydroxy-3-methylbutanoate + NADP+ <=> 3-Hydroxy-3-methyl-2-oxobutanoic acid + NADPH + H+ (R04440, EC 1.1.1.86). Catalysed by ketol-acid reductoisomerase: ilvC.
* Alternative to steps 2-3: (S)-2-Acetolactate => (R)-2,3-Dihydroxy-3-methylbutanoate. (R)-2,3-Dihydroxy-3-methylbutanoate + NADP+ <=> (S)-2-Acetolactate + NADPH + H+ (R04439, EC 1.1.1.86). Catalysed by ketol-acid reductoisomerase: ilvC.
Step 4: (R)-2,3-Dihydroxy-3-methylbutanoate <=> 3-Methyl-2-oxobutanoic acid. (R)-2,3-Dihydroxy-3-methylbutanoate <=> 3-Methyl-2-oxobutanoic acid + H2O (R04441, EC 4.2.1.9). Catalysed by dihydroxy-acid dehydratase: ilvD (J5X98_20625).
Step 5: 3-Methyl-2-oxobutanoic acid <=> L-Valine. Reaction R01214. No gene is listed for this step.
Step 6: New starting compound: 2-Oxobutanoate <=> (S)-2-Aceto-2-hydroxybutanoate. Pyruvate + 2-Oxobutanoate <=> (S)-2-Aceto-2-hydroxybutanoate + CO2 (R08648, EC 2.2.1.6). Catalysed by acetolactate synthase I/II/III large subunit: J5X98_03275, ilvB; acetolactate synthase I/III small subunit: ilvN.
Step 7: (S)-2-Aceto-2-hydroxybutanoate <=> (R)-3-Hydroxy-3-methyl-2-oxopentanoate (R05069, EC 1.1.1.86). Catalysed by ketol-acid reductoisomerase: ilvC.
Step 8: (R)-3-Hydroxy-3-methyl-2-oxopentanoate => (R)-2,3-Dihydroxy-3-methylpentanoate. (R)-2,3-Dihydroxy-3-methylpentanoate + NADP+ <=> (R)-3-Hydroxy-3-methyl-2-oxopentanoate + NADPH + H+ (R05068, EC 1.1.1.86). Catalysed by ketol-acid reductoisomerase: ilvC.
Step 9: (R)-2,3-Dihydroxy-3-methylpentanoate <=> (S)-3-Methyl-2-oxopentanoic acid. (R)-2,3-Dihydroxy-3-methylpentanoate <=> (S)-3-Methyl-2-oxopentanoic acid + H2O (R05070, EC 4.2.1.9). Catalysed by dihydroxy-acid dehydratase: ilvD.
Step 10: (S)-3-Methyl-2-oxopentanoic acid <=> L-Isoleucine. Reaction R02199. No gene is listed for this step.

[Tetrahydrofolate biosynthesis, GTP => THF (module M00126, partly present)]
Step 1: GTP <=> Formamidopyrimidine nucleoside triphosphate. GTP + H2O <=> Formamidopyrimidine nucleoside triphosphate (R00428, EC 3.5.4.16). Catalysed by GTP cyclohydrolase IA: folE (J5X98_02310).
Step 2: Formamidopyrimidine nucleoside triphosphate <=> 2,5-Diaminopyrimidine nucleoside triphosphate. Formamidopyrimidine nucleoside triphosphate + H2O <=> 2,5-Diaminopyrimidine nucleoside triphosphate + Formate (R05046, EC 3.5.4.16). Catalysed by GTP cyclohydrolase IA: folE.
Step 3: 2,5-Diaminopyrimidine nucleoside triphosphate <=> 2,5-Diamino-6-(5'-triphosphoryl-3',4'-trihydroxy-2'-oxopentyl)-amino-4-oxopyrimidine (R05048, EC 3.5.4.16). Catalysed by GTP cyclohydrolase IA: folE.
Step 4: 2,5-Diamino-6-(5'-triphosphoryl-3',4'-trihydroxy-2'-oxopentyl)-amino-4-oxopyrimidine <=> 7,8-Dihydroneopterin 3'-triphosphate. 7,8-Dihydroneopterin 3'-triphosphate + H2O <=> 2,5-Diamino-6-(5'-triphosphoryl-3',4'-trihydroxy-2'-oxopentyl)-amino-4-oxopyrimidine (R04639, EC 3.5.4.16). Catalysed by GTP cyclohydrolase IA: folE.
Step 5: 7,8-Dihydroneopterin 3'-triphosphate <=> Dihydroneopterin phosphate. Reaction R04638. No gene is listed for this step.
Step 6: Dihydroneopterin phosphate <=> 7,8-Dihydroneopterin. Reaction R04621. No gene is listed for this step.
Step 7: 7,8-Dihydroneopterin <=> 6-(Hydroxymethyl)-7,8-dihydropterin. 7,8-Dihydroneopterin <=> Glycolaldehyde + 6-(Hydroxymethyl)-7,8-dihydropterin (R03504, EC 4.1.2.25). Catalysed by 7,8-dihydroneopterin aldolase/epimerase/oxygenase: folB (J5X98_20835).
Step 8: 6-(Hydroxymethyl)-7,8-dihydropterin <=> 6-Hydroxymethyl-7,8-dihydropterin diphosphate. ATP + 6-(Hydroxymethyl)-7,8-dihydropterin <=> AMP + 6-Hydroxymethyl-7,8-dihydropterin diphosphate (R03503, EC 2.7.6.3). Catalysed by 2-amino-4-hydroxy-6-hydroxymethyldihydropteridine diphosphokinase: folK (J5X98_01290).
Step 9: From the product of step 7: 6-(Hydroxymethyl)-7,8-dihydropterin <=> Dihydropteroate. 6-(Hydroxymethyl)-7,8-dihydropterin + 4-Aminobenzoate <=> Dihydropteroate + H2O (R03066, EC 2.5.1.15). Catalysed by dihydropteroate synthase: folP (J5X98_02010).
Step 10: From the product of step 8: 6-Hydroxymethyl-7,8-dihydropterin diphosphate <=> Dihydropteroate. 6-Hydroxymethyl-7,8-dihydropterin diphosphate + 4-Aminobenzoate <=> Diphosphate + Dihydropteroate (R03067, EC 2.5.1.15). Catalysed by dihydropteroate synthase: folP.
Step 11: Dihydropteroate <=> Dihydrofolate. ATP + Dihydropteroate + L-Glutamate <=> ADP + Orthophosphate + Dihydrofolate (R02237, EC 6.3.2.12, 6.3.2.17). Catalysed by dihydrofolate synthase / folylpolyglutamate synthase: J5X98_08435.
Step 12: Dihydrofolate <=> Tetrahydrofolate. Reaction R00936 or R00939. No gene is listed for this step.

[Histidine biosynthesis, PRPP => histidine (module M00026, partly present)]
Step 1: 5-Phospho-alpha-D-ribose 1-diphosphate <=> 1-(5-Phospho-D-ribosyl)-ATP. 1-(5-Phospho-D-ribosyl)-ATP + Diphosphate <=> ATP + 5-Phospho-alpha-D-ribose 1-diphosphate (R01071, EC 2.4.2.17). Catalysed by ATP phosphoribosyltransferase: J5X98_17475; ATP phosphoribosyltransferase regulatory subunit: J5X98_01135.
Step 2: 1-(5-Phospho-D-ribosyl)-ATP <=> Phosphoribosyl-AMP. 1-(5-Phospho-D-ribosyl)-ATP + H2O <=> Phosphoribosyl-AMP + Diphosphate (R04035, EC 3.6.1.31). Catalysed by phosphoribosyl-AMP cyclohydrolase / phosphoribosyl-ATP pyrophosphohydrolase: J5X98_25810.
Step 3: Phosphoribosyl-AMP <=> 5-(5-Phospho-D-ribosylaminoformimino)-1-(5-phosphoribosyl)-imidazole-4-carboxamide. Phosphoribosyl-AMP + H2O <=> 5-(5-Phospho-D-ribosylaminoformimino)-1-(5-phosphoribosyl)-imidazole-4-carboxamide (R04037, EC 3.5.4.19). Catalysed by phosphoribosyl-AMP cyclohydrolase / phosphoribosyl-ATP pyrophosphohydrolase: J5X98_25810.
Step 4: 5-(5-Phospho-D-ribosylaminoformimino)-1-(5-phosphoribosyl)-imidazole-4-carboxamide <=> N-(5'-Phospho-D-1'-ribulosylformimino)-5-amino-1-(5''-phospho-D-ribosyl)-4-imidazolecarboxamide (R04640, EC 5.3.1.16). Catalysed by phosphoribosylformimino-5-aminoimidazole carboxamide ribotide isomerase: hisA (J5X98_23995).
Step 5: N-(5'-Phospho-D-1'-ribulosylformimino)-5-amino-1-(5''-phospho-D-ribosyl)-4-imidazolecarboxamide <=> D-erythro-1-(Imidazol-4-yl)glycerol 3-phosphate. N-(5'-Phospho-D-1'-ribulosylformimino)-5-amino-1-(5''-phospho-D-ribosyl)-4-imidazolecarboxamide + L-Glutamine <=> D-erythro-1-(Imidazol-4-yl)glycerol 3-phosphate + 1-(5'-Phosphoribosyl)-5-amino-4-imidazolecarboxamide + L-Glutamate (R04558, EC 4.3.2.10). Catalysed by imidazole glycerol-phosphate synthase subunit HisF: hisF (J5X98_25820); imidazole glycerol-phosphate synthase subunit HisH: hisH (J5X98_17225).
Step 6: D-erythro-1-(Imidazol-4-yl)glycerol 3-phosphate <=> 3-(Imidazol-4-yl)-2-oxopropyl phosphate. D-erythro-1-(Imidazol-4-yl)glycerol 3-phosphate <=> 3-(Imidazol-4-yl)-2-oxopropyl phosphate + H2O (R03457, EC 4.2.1.19). Catalysed by imidazoleglycerol-phosphate dehydratase: hisB (J5X98_06500).
Step 7: 3-(Imidazol-4-yl)-2-oxopropyl phosphate <=> L-Histidinol phosphate. L-Histidinol phosphate + 2-Oxoglutarate <=> 3-(Imidazol-4-yl)-2-oxopropyl phosphate + L-Glutamate (R03243, EC 2.6.1.9). Catalysed by histidinol-phosphate aminotransferase: J5X98_17725.
Step 8: L-Histidinol phosphate <=> L-Histidinol. Reaction R03013. No gene is listed for this step.
Step 9: L-Histidinol <=> L-Histidinal. L-Histidinol + NAD+ <=> L-Histidinal + NADH + H+ (R03012, EC 1.1.1.23). Catalysed by histidinol dehydrogenase: hisD (J5X98_24825).
Step 10: L-Histidinal <=> L-Histidine. L-Histidinal + H2O + NAD+ <=> L-Histidine + NADH + H+ (R01163, EC 1.1.1.23). Catalysed by histidinol dehydrogenase: hisD.

[Cobalamin biosynthesis, aerobic, uroporphyrinogen III => precorrin 2 => cobyrinate a,c-diamide (module M00925, partly present)]
Step 1: Uroporphyrinogen III <=> Precorrin 2. Reaction R03194 (cobA, J5X98_25580), as in step 1 of module M00924.
Step 2: Precorrin 2 <=> Precorrin 3A. S-Adenosyl-L-methionine + Precorrin 2 <=> S-Adenosyl-L-homocysteine + Precorrin 3A + H+ (R03948, EC 2.1.1.130). Catalysed by precorrin-2/cobalt-factor-2 C20-methyltransferase: J5X98_25095.
Step 3: Precorrin 3A <=> Precorrin 3B. Reaction R05217. No gene is listed for this step.
Step 4: Precorrin 3B <=> Precorrin 4. S-Adenosyl-L-methionine + Precorrin 3B <=> S-Adenosyl-L-homocysteine + Precorrin 4 (R05180, EC 2.1.1.131). Catalysed by cobalt-precorrin 5A hydrolase / cobalt-factor III methyltransferase / precorrin-3B C17-methyltransferase: cobJ.
Step 5: Precorrin 4 <=> Precorrin 5. S-Adenosyl-L-methionine + Precorrin 4 <=> S-Adenosyl-L-homocysteine + Precorrin 5 (R05181, EC 2.1.1.133). Catalysed by precorrin-4/cobalt-precorrin-4 C11-methyltransferase: cobM.
Step 6: Precorrin 5 <=> Precorrin 6X. Reaction R05219. No gene is listed for this step.
Step 7: Precorrin 6X <=> Precorrin 6Y. Precorrin 6Y + NADP+ <=> Precorrin 6X + NADPH + H+ (R05150, EC 1.3.1.54). Catalysed by precorrin-6A/cobalt-precorrin-6A reductase: J5X98_25115.
